One subsystem of Generated by homology with MetaCyc database (JunGeng/Microbiota-D3), a genome-scale metabolic model of Streptococcus constellatus subsp. constellatus: 3 reactions and 3 genes.

- ATP + (R)-glycerate => 2-phospho-D-glycerate + ADP + H+ in the system. glycerate 2-kinase (EC 2.7.1.165), encoded by I6J13_RS02825.
- 2-phospho-D-glycerate <=> phosphoenolpyruvate + H2O in the system. enolase;phosphoglycerate enolase;phosphopyruvate hydratase (EC 4.2.1.11), encoded by eno.
- ADP + phosphoenolpyruvate + H+ => ATP + pyruvate in the system. pyruvate kinase (EC 2.7.1.40), encoded by pyk.

Subsystem: Entner-Doudoroff pathway II (non-phosphorylative)